Organism: Saccharomyces cerevisiae
Category: Metabolite Pathway / Metabolic

## Summary
The biosynthesis of cardiolipin (CL) begins in the endoplasmic reticulum. Glycerone phosphate interacts with an NADPH resulting in the release of NADP and glycerol 3-phosphate. Glycerol 3-phosphate reacts with glycerol-3-phosphate O-acyltransferase resulting in the release of 1-acyl-sn-glycerol 3-phosphate (lysophosphatidic acid or LysoPA). The resulting compound reacts with an acyl-CoA via lysophosphatidate acyltransferase, resulting in the release of a phosphatidic acid (PA or 1,2-diacyl-sn-glycerol 3-phosphate). Phosphatidic acid is transported to the mitochondrial outer membrane. Once in, it gets transported into the mitochondrial inner membrane. The phosphatidic acid reacts with cytidine triphosphate through a phosphatidate cytidyltransferase resulting in the release of a CDP-diacylglycerol (CDP-DG). The resulting compound reacts with a glycerol 3-phosphate through a CDP-diacylglycerol-glycerol-3-phosphate 3-phosphatidyltransferase resulting in the release of cytidine monophosphate and phosphatidylglycerophosphate (PGP). PGP reacts with phosphatidylglycerophosphatase GEP4 resulting in the release of phosphatidylglycerol (PG). PG reacts with a CDP-DG through a cardiolipin synthase resulting in the release of CL and cytidine monophosphate. Cardiolipin remodelling begins with the removal of an acyl chain to form 1-monolysocardiolipin (1-MLCL) via the lipase Cld1p. This is followed by the enzyme Taz1p transferring an acyl chain from a phospholipid (e.g. phosphatidylcholine) to reform cardiolipin.

## Proteins
Glycerol-3-phosphate O-acyltransferase 2 (GPT2, P36148); Glycerol-3-phosphate O-acyltransferase 1 (SCT1, P32784); acyl-CoA:lyso-phospholipid acyltransferase (ALE1, Q08548); Probable 1-acyl-sn-glycerol-3-phosphate acyltransferase (SLC1, P33333); Lipase 4 (TGL4, P36165); Lysophosphatidic acid:oleoyl-CoA acyltransferase 1 (LOA1, Q06508); Lipase 5 (TGL5, Q12043); CDP-diacylglycerol--glycerol-3-phosphate 3-phosphatidyltransferase (PGS1, P25578); Phosphatidate cytidylyltransferase, mitochondrial (TAM41, P53230); Phosphatidylglycerophosphatase GEP4, mitochondrial (GEP4, P38812); Protein UPS1, mitochondrial (UPS1, Q05776); Mitochondrial distribution and morphology protein 34 (MDM34, P53083); Phosphatidate cytidylyltransferase (CDS1, P38221); Mitochondrial distribution and morphology protein 35 (MDM35, O60200); Maintenance of mitochondrial morphology protein 1 (MMM1, P41800); Mitochondrial distribution and morphology protein 10 (MDM10, P18409); Mitochondrial distribution and morphology protein 12 (MDM12, Q92328); Cardiolipin synthase (CMP-forming) (CRD1, Q07560); lipase Cldp1 (CENPK1137D_3078, N1P9W4); transacylase Taz1p (CENPK1137D_1833, N1NWI7)

## Metabolites
(2E)-Hexadecenoyl-CoA; 1-MLCL(0:0/14:0/14:1(9Z)/14:1(9Z)); 1-palmitoylglycerol 3-phosphate; 2-MLCL(14:0/14:1(9Z)/14:1(9Z)/0:0); CDP-DG(14:0/14:1(9Z)); CDP-DG(14:1(9Z)/20:1(11Z)); CL(14:0/14:1(9Z)/14:1(9Z)/20:1(11Z)); Coenzyme A; Cytidine monophosphate; Cytidine triphosphate; Glycerol 3-phosphate; Glycerone phosphate; Hydrogen Ion; NADP; NADPH; PA(14:0/14:1(9Z)); PG(16:0/16:0); PGP(16:0/16:0); Palmityl-CoA; Phosphate; Pyrophosphate; Water

## Reactions and transport
1. Hydrogen Ion + Glycerone phosphate + NADPH => NADP + Glycerol 3-phosphate
2. (2E)-Hexadecenoyl-CoA + Glycerol 3-phosphate => Coenzyme A + 1-palmitoylglycerol 3-phosphate; enzyme: Glycerol-3-phosphate O-acyltransferase (GPT2, SCT1)
3. Palmityl-CoA + 1-palmitoylglycerol 3-phosphate => Coenzyme A + PA(14:0/14:1(9Z)); enzyme: oleoyl-CoA: lysophosphatidate acyltransferase (LOA1, ALE1, TGL4, SLC1, TGL5)
4. Transport: PA(14:0/14:1(9Z)) [Mitochondrial Outer Membrane] => PA(14:0/14:1(9Z)) [Inner Membrane]; transporter: Ups1/Mdm35p heterodimer (UPS1, MDM35)
5. Transport: PA(14:0/14:1(9Z)) [Endoplasmic Reticulum] => PA(14:0/14:1(9Z)) [Mitochondrial Outer Membrane]; transporter: ERMES COMPLEX (MMM1, MDM12, MDM10, MDM34)
6. PA(14:0/14:1(9Z)) + Cytidine triphosphate + Hydrogen Ion => CDP-DG(14:0/14:1(9Z)) + Pyrophosphate; enzyme: Phosphatidate cytidylyltransferase (CDS1, TAM41); EC 2.7.7.41
7. CDP-DG(14:0/14:1(9Z)) + Glycerol 3-phosphate => Cytidine monophosphate + PGP(16:0/16:0) + Hydrogen Ion; enzyme: CDP-diacylglycerol--glycerol-3-phosphate 3-phosphatidyltransferase (PGS1); EC 2.7.8.5
8. Water + PGP(16:0/16:0) => PG(16:0/16:0) + Phosphate; enzyme: Phosphatidylglycerophosphatase GEP4, mitochondrial (GEP4); EC 3.1.3.27
9. CDP-DG(14:1(9Z)/20:1(11Z)) + PG(16:0/16:0) => Cytidine monophosphate + Hydrogen Ion + CL(14:0/14:1(9Z)/14:1(9Z)/20:1(11Z)); enzyme: Cardiolipin synthase (CMP-forming) (CRD1); EC 2.7.8.41
10. CL(14:0/14:1(9Z)/14:1(9Z)/20:1(11Z)) => CL(14:0/14:1(9Z)/14:1(9Z)/20:1(11Z)) (the change is not specified)
11. CL(14:0/14:1(9Z)/14:1(9Z)/20:1(11Z)) => 1-MLCL(0:0/14:0/14:1(9Z)/14:1(9Z)); enzyme: lipase Cldp1 (CENPK1137D_3078)
12. 1-MLCL(0:0/14:0/14:1(9Z)/14:1(9Z)) => 2-MLCL(14:0/14:1(9Z)/14:1(9Z)/0:0)
13. 2-MLCL(14:0/14:1(9Z)/14:1(9Z)/0:0) => 2-MLCL(14:0/14:1(9Z)/14:1(9Z)/0:0) (the change is not specified)
14. 2-MLCL(14:0/14:1(9Z)/14:1(9Z)/0:0) => CL(14:0/14:1(9Z)/14:1(9Z)/20:1(11Z)); enzyme: transacylase Taz1p (CENPK1137D_1833)

## References
PMID 8196651, PMID 7961476, PMID 15210723, PMID 7476212, PMID 8789261, PMID 9169874, PMID 11544256, PMID 8196765, PMID 24374639, PMID 7608137, PMID 1332308, PMID 8972579, PMID 8203164

Pathway: Cardiolipin Biosynthesis CL(14:0/14:1(9Z)/14:1(9Z)/20:1(11Z)) (SMP0007636, PW008494)